# Metabolic pathways - Tupaia chinensis (Chinese tree shrew) (part 12 of 14)
KEGG pathway tup01100
Organism: Tupaia chinensis (Chinese tree shrew) (Eukaryotes > Animals > Mammals > Scandentia)
Genes are placed on KEGG's reference pathway by orthology. The organism may not use every step.

[Further reactions]
- Paragloboside <=> IV3Gala-nLc4-Cer. UDP-D-galactose + Paragloboside <=> UDP + IV3Gala-nLc4-Cer (R05978, EC 2.4.1.87). Catalysed by N-acetyllactosaminide 3-alpha-galactosyltransferase: GGTA1.
- IV3Gala-nLc4-Cer <=> Type II B antigen. GDP-L-fucose + IV3Gala-nLc4-Cer <=> GDP + Type II B antigen (R06027, EC 2.4.1.-). Catalysed by galactoside 2-L-fucosyltransferase 1/2: 102471780, FUT1.
- Paragloboside <=> IV2Fuc-nLc4Cer. GDP-L-fucose + Paragloboside <=> GDP + IV2Fuc-nLc4Cer (R06024, EC 2.4.1.69). Catalysed by galactoside 2-L-fucosyltransferase 1/2: 102471780, FUT1.
- IV2Fuc-nLc4Cer <=> Type II B antigen. UDP-D-galactose + IV2Fuc-nLc4Cer <=> UDP + Type II B antigen (R06029, EC 2.4.1.37). Catalysed by histo-blood group ABO system transferase: 102470199, 102471037.
- IV2Fuc-nLc4Cer <=> III3,IV2Fuc-nLc4Cer. GDP-L-fucose + IV2Fuc-nLc4Cer <=> GDP + III3,IV2Fuc-nLc4Cer (R06095, EC 2.4.1.152, 2.4.1.-). Catalysed by 4-galactosyl-N-acetylglucosaminide 3-alpha-L-fucosyltransferase: FUT9 (102469465); galactoside alpha-1,3-fucosyltransferase 4: FUT4 (102468409).
- Paragloboside <=> III3Fuc-nLc4Cer. GDP-L-fucose + Paragloboside <=> GDP + III3Fuc-nLc4Cer (R06025, EC 2.4.1.152, 2.4.1.-). Catalysed by 4-galactosyl-N-acetylglucosaminide 3-alpha-L-fucosyltransferase: FUT9; galactoside alpha-1,3-fucosyltransferase 4: FUT4.
- Paragloboside <=> IV4Gala-nLc4-Cer. UDP-D-galactose + Paragloboside <=> UDP + IV4Gala-nLc4-Cer (R11375, EC 2.4.1.228). Catalysed by lactosylceramide 4-alpha-galactosyltransferase: A4GALT.
- Paragloboside <=> PX2. UDP-N-acetyl-D-galactosamine + Paragloboside <=> UDP + PX2 (R11378, EC 2.4.1.79). Catalysed by galactosylgalactosylglucosylceramide beta-D-acetylgalactosaminyltransferase: B3GALNT1.
- L-Fucose <=> L-Fucono-1,5-lactone. L-Fucose + NAD+ <=> L-Fucono-1,5-lactone + NADH + H+ (R08926, EC 1.1.1.122). Catalysed by D-threo-aldose 1-dehydrogenase: HSD17B14.
- Dolichyl diphosphate <=> Dolichyl phosphate. Dolichyl diphosphate + H2O <=> Dolichyl phosphate + Orthophosphate (R01004, EC 3.6.1.43). Catalysed by dolichyldiphosphatase: DOLPP1 (102487573).
- Peptide <=> L-Proline. Peptide + H2O <=> L-Proline + Peptide (R00135, EC 3.4.11.5). Catalysed by cytosol aminopeptidase: LAP3.
- Pyridoxal <=> Pyridoxal phosphate. Pyridoxal phosphate + H2O <=> Pyridoxal + Orthophosphate (R00173, EC 3.1.3.74). Catalysed by pyridoxal phosphatase: PDXP; pyridoxal phosphate phosphatase PHOSPHO2: PHOSPHO2.
- P1,P3-Bis(5'-adenosyl) triphosphate <=> ADP. P1,P3-Bis(5'-adenosyl) triphosphate + H2O <=> ADP + AMP (R00187, EC 3.6.1.29). Catalysed by bis(5'-adenosyl)-triphosphatase: FHIT (102472981); ectonucleotide pyrophosphatase/phosphodiesterase family member 4: ENPP4 (102471540).
- 4-Hydroxy-2-oxoglutarate <=> Glyoxylate. 4-Hydroxy-2-oxoglutarate <=> Pyruvate + Glyoxylate (R00470, EC 4.1.3.16). Catalysed by 4-hydroxy-2-oxoglutarate aldolase: HOGA1.
- L-Asparagine <=> L-Aspartate. L-Asparagine + H2O <=> L-Aspartate + Ammonia (R00485, EC 3.5.1.1). Catalysed by L-asparaginase / beta-aspartyl-peptidase: ASRGL1 (102501872).
- L-Asparagine <=> L-Aspartate. ATP + L-Aspartate + L-Glutamine + H2O <=> AMP + Diphosphate + L-Asparagine + L-Glutamate (R00578, EC 6.3.5.4). Catalysed by asparagine synthase (glutamine-hydrolysing): ASNS (102479763).
- ITP <=> IDP. ITP + H2O <=> IDP + Orthophosphate (R00719, EC 3.6.1.5). Catalysed by apyrase: ENTPD3, ENTPD1, ENTPD8.
- IDP <=> IMP. IDP + H2O <=> IMP + Orthophosphate (R00961, EC 3.6.1.5, 3.6.1.6, 3.6.1.64). Catalysed by apyrase: ENTPD3, ENTPD1, ENTPD8; ectonucleoside triphosphate diphosphohydrolase 5/6: ENTPD5, ENTPD6; soluble calcium-activated nucleotidase 1: CANT1; ectonucleoside triphosphate diphosphohydrolase 4: ENTPD4; U8 snoRNA-decapping enzyme: NUDT16 (102479774).
- ITP <=> IMP. ITP + H2O <=> IMP + Diphosphate (R00720, EC 3.6.1.66). Catalysed by XTP/dITP diphosphohydrolase: ITPA.
- ITP <=> IDP. ATP + IDP <=> ADP + ITP (R00722, EC 2.7.4.6). Catalysed by nucleoside-diphosphate kinase: NME6, 102472417, 102476211, NME2, NME1, NME3, NME7, 102493394; adenylate/nucleoside-diphosphate kinase: AK9.
- Ethanol <=> Acetaldehyde. Ethanol + NADP+ <=> Acetaldehyde + NADPH + H+ (R00746, EC 1.1.1.2). Catalysed by alcohol dehydrogenase (NADP+): AKR1A1.
- Ethanol <=> Acetaldehyde. Ethanol + NAD+ <=> Acetaldehyde + NADH + H+ (R00754, EC 1.1.1.1). Catalysed by S-(hydroxymethyl)glutathione dehydrogenase / alcohol dehydrogenase: ADH5; alcohol dehydrogenase 1/7: 102484756, ADH7; alcohol dehydrogenase 6: ADH6; alcohol dehydrogenase 4: ADH4.
- D-Sorbitol <=> D-Fructose. D-Sorbitol + NAD+ <=> D-Fructose + NADH + H+ (R00875, EC 1.1.1.14). Catalysed by L-iditol 2-dehydrogenase: SORD.
- beta-Alanyl-L-arginine <=> beta-Alanine. ATP + L-Arginine + beta-Alanine <=> ADP + Orthophosphate + beta-Alanyl-L-arginine (R00912, EC 6.3.2.11). Catalysed by carnosine synthase: CARNS1.
- P1,P4-Bis(5'-uridyl) tetraphosphate <=> UTP. P1,P4-Bis(5'-uridyl) tetraphosphate + H2O <=> UTP + UMP (R00969, EC 3.6.1.17). Catalysed by bis(5'-nucleosidyl)-tetraphosphatase: NUDT2.
- Dolichyl phosphate D-mannose <=> GDP-mannose + Dolichyl phosphate. GDP-mannose + Dolichyl phosphate <=> GDP + Dolichyl phosphate D-mannose (R01009, EC 2.4.1.83). Catalysed by dolichol-phosphate mannosyltransferase: DPM1 (102480327); dolichol phosphate-mannose biosynthesis regulatory protein: DPM2; dolichol-phosphate mannosyltransferase subunit 3: DPM3 (102475929).
- D-Ribose <=> D-Ribose 5-phosphate. ATP + D-Ribose <=> ADP + D-Ribose 5-phosphate (R01051, EC 2.7.1.15). Catalysed by ribokinase: RBKS (102499129).
- ADP-ribose <=> D-Ribose 5-phosphate. ADP-ribose + H2O <=> AMP + D-Ribose 5-phosphate (R01054, EC 3.6.1.13, 3.6.1.53). Catalysed by manganese-dependent ADP-ribose/CDP-alcohol diphosphatase: ADPRM (102478915); ADP-ribose diphosphatase / 8-oxo-dGDP phosphatase / ADP-D-ribose pyrophosphorylase: NUDT5 (102481118); ADP-ribose diphosphatase: NUDT9 (102491379).
- Histamine <=> L-Histidine. L-Histidine <=> Histamine + CO2 (R01167, EC 4.1.1.22). Catalysed by histidine decarboxylase: HDC (102473985).
- P1,P4-Bis(5'-guanosyl) tetraphosphate <=> GTP. P1,P4-Bis(5'-guanosyl) tetraphosphate + H2O <=> GTP + GMP (R01232, EC 3.6.1.17). Catalysed by bis(5'-nucleosidyl)-tetraphosphatase: NUDT2.
- 2-Oxosuccinamate <=> Oxaloacetate. 2-Oxosuccinamate + H2O <=> Oxaloacetate + Ammonia (R00348, EC 3.5.1.3). Catalysed by omega-amidase: NIT2.
- Acyl-[acyl-carrier protein] <=> trans-2,3-Dehydroacyl-[acyl-carrier protein]. Acyl-[acyl-carrier protein] + NADP+ <=> trans-2,3-Dehydroacyl-[acyl-carrier protein] + NADPH + H+ (R01404, EC 1.3.1.-). Catalysed by fatty acid synthase, animal type: FASN; mitochondrial enoyl-[acyl-carrier protein] reductase / trans-2-enoyl-CoA reductase: MECR.
- D-Xylose <=> D-Xylonolactone. D-Xylose + NADP+ <=> D-Xylonolactone + NADPH + H+ (R01430, EC 1.1.1.179). Catalysed by dihydrodiol dehydrogenase / D-xylose 1-dehydrogenase (NADP): DHDH (102470508).
- D-Xylose <=> Xylitol. Xylitol + NADP+ <=> D-Xylose + NADPH + H+ (R01431, EC 1.1.1.21). Catalysed by aldehyde reductase: 102468970, 102469817, AKR1B1, AKR1B10.
- Cob(I)alamin <=> Cobamide coenzyme. ATP + Cob(I)alamin <=> Triphosphate + Cobamide coenzyme (R01492, EC 2.5.1.17). Catalysed by cob(I)alamin adenosyltransferase: MMAB.
- Deoxycytidine <=> dCMP. dCMP + H2O <=> Deoxycytidine + Orthophosphate (R01664, EC 3.1.3.5, 3.1.3.89). Catalysed by 5'-nucleotidase: 102467945, NT5C1B, NT5C2, NT5C, NT5M, NT5C1A, NT5DC4; 5'-deoxynucleotidase: HDDC2, 102483093; 5'-nucleotidase: NT5E.
- Deoxycytidine <=> dCMP. ATP + Deoxycytidine <=> ADP + dCMP (R01666, EC 2.7.1.74). Catalysed by deoxycitidine/deoxyadenosine/deoxyguanosine kinase: DCK.
- Butanoic acid <=> Butanoyl-CoA. ATP + Butanoic acid + CoA <=> AMP + Diphosphate + Butanoyl-CoA (R01176, EC 6.2.1.2). Catalysed by medium-chain acyl-CoA synthetase: ACSM4 (102475928), ACSM3 (102478447), ACSM5 (102480846); medium-chain acyl-CoA ligase / lipoate-activating enzyme: ACSM1 (102480423).
- Pyridoxal <=> 4-Pyridoxate. Pyridoxal + Oxygen + H2O <=> 4-Pyridoxate + Hydrogen peroxide (R01709, EC 1.2.3.1). Catalysed by aldehyde oxidase: 102482260, AOX1, 102490052.
- Pyridoxal <=> Pyridoxamine. Pyridoxamine + H2O + Oxygen <=> Pyridoxal + Ammonia + Hydrogen peroxide (R01710, EC 1.4.3.5). Catalysed by pyridoxamine 5'-phosphate oxidase: PNPO.
- Pyridoxal <=> Pyridoxine. Pyridoxine + Oxygen <=> Pyridoxal + Hydrogen peroxide (R01711, EC 1.4.3.5). Catalysed by pyridoxamine 5'-phosphate oxidase: PNPO.
- (R)-S-Lactoylglutathione <=> (R)-Lactate. (R)-S-Lactoylglutathione + H2O <=> Glutathione + (R)-Lactate (R01736, EC 3.1.2.6). Catalysed by hydroxyacylglutathione hydrolase: HAGH (102484005).
- D-Sorbitol <=> alpha-D-Glucose. D-Sorbitol + NADP+ <=> alpha-D-Glucose + NADPH + H+ (R01787, EC 1.1.1.21). Catalysed by aldehyde reductase: 102468970, 102469817, AKR1B1, AKR1B10.
- Sedoheptulose <=> Sedoheptulose 7-phosphate. ATP + Sedoheptulose <=> ADP + Sedoheptulose 7-phosphate (R01844, EC 2.7.1.14). Catalysed by sedoheptulokinase: SHPK (102474534).
- D-Glucosamine <=> D-Glucosamine 6-phosphate. ATP + D-Glucosamine <=> ADP + D-Glucosamine 6-phosphate (R01961, EC 2.7.1.1). Catalysed by hexokinase: HK3, HK1, HKDC1, HK2.
- Histamine <=> Imidazole-4-acetaldehyde. Histamine + Oxygen + H2O <=> Imidazole-4-acetaldehyde + Ammonia + Hydrogen peroxide (R02150, EC 1.4.3.22). Catalysed by diamine oxidase: AOC1.
- Imidazole-4-acetaldehyde <=> Imidazole-4-acetate. Imidazole-4-acetaldehyde + NAD+ + H2O <=> Imidazole-4-acetate + NADH + H+ (R04065, EC 1.2.1.3). Catalysed by aldehyde dehydrogenase (NAD+): ALDH3A2, ALDH1B1, ALDH16A1, ALDH2; aldehyde dehydrogenase family 9 member A1: ALDH9A1; aldehyde dehydrogenase family 7 member A1: ALDH7A1.
- Histamine <=> N-Methylhistamine. S-Adenosyl-L-methionine + Histamine <=> S-Adenosyl-L-homocysteine + N-Methylhistamine (R02155, EC 2.1.1.8). Catalysed by histamine N-methyltransferase: 102469391.
- N-Methylhistamine <=> Methylimidazole acetaldehyde. N-Methylhistamine + H2O + Oxygen <=> Methylimidazole acetaldehyde + Ammonia + Hydrogen peroxide (R04674, EC 1.4.3.22, 1.4.3.4). Catalysed by monoamine oxidase: MAOB, MAOA; diamine oxidase: AOC1.
- Methylimidazole acetaldehyde <=> Methylimidazoleacetic acid. Methylimidazole acetaldehyde + NAD+ + H2O <=> Methylimidazoleacetic acid + NADH + H+ (R04996, EC 1.2.1.5). Catalysed by aldehyde dehydrogenase (NAD(P)+): ALDH3B1, ALDH3B2, ALDH3A1.
- 5alpha-Pregnane-3,20-dione <=> Progesterone. 5alpha-Pregnane-3,20-dione + NADP+ <=> Progesterone + NADPH + H+ (R02208, EC 1.3.1.22). Catalysed by 3-oxo-5-alpha-steroid 4-dehydrogenase 1: SRD5A1; 3-oxo-5-alpha-steroid 4-dehydrogenase 2: SRD5A2; 3-oxo-5-alpha-steroid 4-dehydrogenase 3 / polyprenol reductase: SRD5A3, 106736078.
- Prostaglandin H2 <=> Prostaglandin G2. Prostaglandin H2 + Acceptor + H2O <=> Prostaglandin G2 + Reduced acceptor (R00073, EC 1.14.99.1). Catalysed by prostaglandin-endoperoxide synthase 1: PTGS1 (102497535); prostaglandin-endoperoxide synthase 2: PTGS2 (102478264).
- Prostaglandin G2 <=> Arachidonate. Arachidonate + 2 Oxygen <=> Prostaglandin G2 (R01590, EC 1.14.99.1). Catalysed by prostaglandin-endoperoxide synthase 1: PTGS1; prostaglandin-endoperoxide synthase 2: PTGS2.
- Arachidonate <=> Phosphatidylcholine. Phosphatidylcholine + H2O <=> 1-Acyl-sn-glycero-3-phosphocholine + Arachidonate (R01317, EC 3.1.1.4). Catalysed by secretory phospholipase A2: PLA2G3, PLA2G10, PLA2G12A, PLA2G12B, PLA2G2F, PLA2G5, PLA2G2C, PLA2G2D, PLA2G1B, PLA2G2A, PLA2G2E; phospholipase B1, membrane-associated: PLB1; cytosolic phospholipase A2: PLA2G4E, PLA2G4F, PLA2G4D, JMJD7, PLA2G4C, PLA2G4A; calcium-independent phospholipase A2: PLA2G6; HRAS-like suppressor 3: PLA2G16.
- Arachidonate <=> 12(S)-HPETE. Arachidonate + Oxygen <=> 12(S)-HPETE (R01596, EC 1.13.11.31). Catalysed by arachidonate 12-lipoxygenase: ALOX12 (102493396), 102494779, 102495183.
- 12(S)-HPETE <=> Hepoxilin A3 (R07039, EC 5.4.4.7). Catalysed by hydroperoxy icosatetraenoate dehydratase/isomerase: ALOXE3 (102493953).
- 12(S)-HPETE <=> Hepoxilin B3 (R07040, EC 5.4.4.7). Catalysed by hydroperoxy icosatetraenoate dehydratase/isomerase: ALOXE3.
- Arachidonate <=> 12(R)-HPETE. Arachidonate + Oxygen <=> 12(R)-HPETE (R07038, EC 1.13.11.-). Catalysed by arachidonate 12-lipoxygenase (R-type): ALOX12B (102494376).
- Arachidonate <=> 14,15-EET. Arachidonate + Oxygen + NADPH + H+ <=> 14,15-EET + NADP+ + H2O (R07048, EC 1.14.14.1). Catalysed by cytochrome P450 family 2 subfamily B: 102479421, 102494535; cytochrome P450 family 2 subfamily C: 102467726, 102501371, 102503066; cytochrome P450 family 2 subfamily J: 102490783, 102491196, 102491623, 102492033, 102492447.
- 14,15-EET <=> 14,15-DHET. 14,15-EET + H2O <=> 14,15-DHET (R07108, EC 3.3.2.10). Catalysed by soluble epoxide hydrolase / lipid-phosphate phosphatase: EPHX2.
- Arachidonate <=> 11,12-EET. Arachidonate + Oxygen + NADPH + H+ <=> 11,12-EET + NADP+ + H2O (R07050, EC 1.14.14.1). Catalysed by cytochrome P450 family 2 subfamily B: 102479421, 102494535; cytochrome P450 family 2 subfamily C: 102467726, 102501371, 102503066; cytochrome P450 family 2 subfamily J: 102490783, 102491196, 102491623, 102492033, 102492447; long-chain fatty acid omega-monooxygenase: 102473669, 102474347, 102476589, 102477006, 102497099.
- 11,12-EET <=> 11,12-DHET. 11,12-EET + H2O <=> 11,12-DHET (R07109, EC 3.3.2.10). Catalysed by soluble epoxide hydrolase / lipid-phosphate phosphatase: EPHX2.
- Arachidonate <=> 8,9-EET. Arachidonate + Oxygen + NADPH + H+ <=> 8,9-EET + NADP+ + H2O (R07051, EC 1.14.14.1). Catalysed by cytochrome P450 family 2 subfamily B: 102479421, 102494535; cytochrome P450 family 2 subfamily C: 102467726, 102501371, 102503066; cytochrome P450 family 2 subfamily J: 102490783, 102491196, 102491623, 102492033, 102492447.
- 8,9-EET <=> 8,9-DHET. 8,9-EET + H2O <=> 8,9-DHET (R07110, EC 3.3.2.10). Catalysed by soluble epoxide hydrolase / lipid-phosphate phosphatase: EPHX2.
- Arachidonate <=> 5,6-EET. Arachidonate + Oxygen + NADPH + H+ <=> 5,6-EET + NADP+ + H2O (R07052, EC 1.14.14.1). Catalysed by cytochrome P450 family 2 subfamily B: 102479421, 102494535; cytochrome P450 family 2 subfamily C: 102467726, 102501371, 102503066; cytochrome P450 family 2 subfamily J: 102490783, 102491196, 102491623, 102492033, 102492447.
- 5,6-EET <=> 5,6-DHET. 5,6-EET + H2O <=> 5,6-DHET (R07111, EC 3.3.2.10). Catalysed by soluble epoxide hydrolase / lipid-phosphate phosphatase: EPHX2.
- Arachidonate <=> 8(S)-HPETE. Arachidonate + Oxygen <=> 8(S)-HPETE (R07053, EC 1.13.11.-). Catalysed by arachidonate 15-lipoxygenase (second type) / 8-lipoxygenase (S-type): 102494778, ALOX15B (102495182).
- Prostaglandin H2 <=> Prostaglandin I2 (R02267, EC 5.3.99.4). Catalysed by prostacyclin synthase: PTGIS (102496170).
- Prostaglandin D2 <=> Prostaglandin H2. Prostaglandin H2 <=> Prostaglandin D2 (R02266, EC 5.3.99.2). Catalysed by prostaglandin-H2 D-isomerase: PTGDS (102482208); prostaglandin-H2 D-isomerase / glutathione transferase: HPGDS.
- Thromboxane A2 <=> Prostaglandin H2. Prostaglandin H2 <=> Thromboxane A2 (R02268, EC 5.3.99.5). Catalysed by thromboxane-A synthase: TBXAS1 (102482189).
- Nicotinamide-beta-riboside <=> Nicotinamide. Nicotinamide-beta-riboside + Orthophosphate <=> Nicotinamide + alpha-D-Ribose 1-phosphate (R02294, EC 2.4.2.1). Catalysed by purine-nucleoside phosphorylase: PNP.
- Nicotinamide-beta-riboside <=> Nicotinamide D-ribonucleotide. Nicotinamide D-ribonucleotide + H2O <=> Nicotinamide-beta-riboside + Orthophosphate (R02323, EC 3.1.3.5). Catalysed by 5'-nucleotidase: 102467945, NT5C1B, NT5C2, NT5C, NT5M, NT5C1A, NT5DC4; 5'-nucleotidase: NT5E.
- Nicotinamide D-ribonucleotide <=> NAD+. NAD+ + H2O <=> AMP + Nicotinamide D-ribonucleotide (R00103, EC 3.6.1.22, 3.6.1.9). Catalysed by ectonucleotide pyrophosphatase/phosphodiesterase family member 1/3: ENPP3, ENPP1; NAD+ diphosphatase: NUDT12, NUDT13.
- Nicotinamide D-ribonucleotide <=> NAD+. ATP + Nicotinamide D-ribonucleotide <=> Diphosphate + NAD+ (R00137, EC 2.7.7.1, 2.7.7.18). Catalysed by nicotinamide mononucleotide adenylyltransferase: NMNAT2, NMNAT3, NMNAT1.
- Nicotinamide D-ribonucleotide <=> Nicotinamide. Nicotinamide D-ribonucleotide + Diphosphate <=> Nicotinamide + 5-Phospho-alpha-D-ribose 1-diphosphate (R01271, EC 2.4.2.12). Catalysed by nicotinamide phosphoribosyltransferase: NAMPT (102492540).
- Nicotinamide-beta-riboside <=> Nicotinamide D-ribonucleotide. ATP + Nicotinamide-beta-riboside <=> ADP + Nicotinamide D-ribonucleotide (R02324, EC 2.7.1.22). Catalysed by nicotinamide/nicotinate riboside kinase: NMRK1, NMRK2.
- Bilirubin <=> Bilirubin beta-diglucuronide. 2 UDP-glucuronate + Bilirubin <=> 2 UDP + Bilirubin beta-diglucuronide (R02389, EC 2.4.1.17). Catalysed by glucuronosyltransferase: 102470957, 102473539, 102474797, UGT1A8, 102475216, 102476237, UGT1A1, 102488293, 102496804, 102497785, 102498185, 102499014, 102500546, 102500959, 102501370, UGT2B17, UGT2A1, 106734159.
- Bilirubin <=> Biliverdin. Bilirubin + NAD+ <=> Biliverdin + NADH + H+ (R02391, EC 1.3.1.24). Catalysed by biliverdin reductase: BLVRA (102476728); biliverdin reductase / flavin reductase: BLVRB (102490802).
- Bilirubin <=> Biliverdin. Bilirubin + NADP+ <=> Biliverdin + NADPH + H+ (R02393, EC 1.3.1.24). Catalysed by biliverdin reductase: BLVRA; biliverdin reductase / flavin reductase: BLVRB.
- Cysteamine <=> Hypotaurine. Cysteamine + Oxygen <=> Hypotaurine (R02467, EC 1.13.11.19). Catalysed by cysteamine dioxygenase: ADO (102479881).
- Deoxycytidine <=> Deoxyuridine. Deoxycytidine + H2O <=> Deoxyuridine + Ammonia (R02485, EC 3.5.4.5). Catalysed by cytidine deaminase: CDA.
- Deoxyuridine <=> dUMP. ATP + Deoxyuridine <=> ADP + dUMP (R02099, EC 2.7.1.21). Catalysed by thymidine kinase: TK1, TK2.
- Deoxyuridine <=> dUMP. dUMP + H2O <=> Deoxyuridine + Orthophosphate (R02102, EC 3.1.3.5, 3.1.3.89). Catalysed by 5'-nucleotidase: 102467945, NT5C1B, NT5C2, NT5C, NT5M, NT5C1A, NT5DC4; 5'-deoxynucleotidase: HDDC2, 102483093; 5'-nucleotidase: NT5E.
- Deoxyuridine <=> Uracil. Deoxyuridine + Orthophosphate <=> Uracil + 2-Deoxy-D-ribose 1-phosphate (R02484, EC 2.4.2.3, 2.4.2.4, 2.4.2.1). Catalysed by uridine phosphorylase: UPP1, UPP2; thymidine phosphorylase: TYMP; purine-nucleoside phosphorylase: PNP.
- (R)-Lactaldehyde <=> Methylglyoxal. (R)-Lactaldehyde + NAD+ <=> Methylglyoxal + NADH + H+ (R02527, EC 1.1.1.79). Catalysed by glyoxylate/hydroxypyruvate reductase: GRHPR.
- (R)-S-Lactoylglutathione <=> Methylglyoxal. (R)-S-Lactoylglutathione <=> Glutathione + Methylglyoxal (R02530, EC 4.4.1.5). Catalysed by lactoylglutathione lyase: GLO1 (102482355), 102485782.
- Prostaglandin F2alpha <=> Prostaglandin E2. Prostaglandin F2alpha + NADP+ <=> Prostaglandin E2 + NADPH + H+ (R02581, EC 1.1.1.184, 1.1.1.189). Catalysed by carbonyl reductase 1: CBR1; carbonyl reductase 2: 102480695, 102493905; carbonyl reductase 3: CBR3 (102493906).
- Prostaglandin E2 <=> Prostaglandin H2. Prostaglandin H2 <=> Prostaglandin E2 (R02265, EC 5.3.99.3). Catalysed by microsomal prostaglandin-E synthase 2: PTGES2 (102481278); microsomal prostaglandin-E synthase 1: PTGES (102472868); cytosolic prostaglandin-E synthase: PTGES3 (102494210).
- N-Trimethyl-2-aminoethylphosphonate <=> CMP-N-trimethyl-2-aminoethylphosphonate. CTP + N-Trimethyl-2-aminoethylphosphonate <=> Diphosphate + CMP-N-trimethyl-2-aminoethylphosphonate (R02590, EC 2.7.7.15). Catalysed by choline-phosphate cytidylyltransferase: PCYT1A, PCYT1B.
- CMP-N-trimethyl-2-aminoethylphosphonate <=> Diacylglyceryl-N-trimethyl-2-aminoethylphosphonate. CMP-N-trimethyl-2-aminoethylphosphonate + 1,2-Diacyl-sn-glycerol <=> CMP + Diacylglyceryl-N-trimethyl-2-aminoethylphosphonate (R04922, EC 2.7.8.2). Catalysed by diacylglycerol cholinephosphotransferase: CHPT1; choline/ethanolamine phosphotransferase: CEPT1.
- beta-D-Fructose 2,6-bisphosphate <=> beta-D-Fructose 6-phosphate. beta-D-Fructose 2,6-bisphosphate + H2O <=> beta-D-Fructose 6-phosphate + Orthophosphate (R02731, EC 3.1.3.46). Catalysed by 6-phosphofructo-2-kinase / fructose-2,6-biphosphatase 3: PFKFB3 (102500423); fructose-2,6-bisphosphatase: TIGAR (102479493).
- beta-D-Fructose 6-phosphate <=> alpha-D-Glucose 6-phosphate. alpha-D-Glucose 6-phosphate <=> beta-D-Fructose 6-phosphate (R02740, EC 5.3.1.9). Catalysed by glucose-6-phosphate isomerase: GPI.
- 2-Deoxy-D-ribose 1-phosphate <=> 2-Deoxy-D-ribose 5-phosphate (R02749, EC 5.4.2.7). Catalysed by phosphoglucomutase / phosphopentomutase: PGM2.
- 2-Deoxy-D-ribose 5-phosphate <=> D-Glyceraldehyde 3-phosphate. 2-Deoxy-D-ribose 5-phosphate <=> D-Glyceraldehyde 3-phosphate + Acetaldehyde (R01066, EC 4.1.2.4). Catalysed by deoxyribose-phosphate aldolase: DERA (102485321).
- 2-Deoxy-D-ribose 5-phosphate <=> Deoxyribose. 2-Deoxy-D-ribose 5-phosphate + ADP <=> Deoxyribose + ATP (R02750, EC 2.7.1.15). Catalysed by ribokinase: RBKS.
- 3-Oxoacyl-[acyl-carrier protein] <=> (3R)-3-Hydroxyacyl-[acyl-carrier protein]. (3R)-3-Hydroxyacyl-[acyl-carrier protein] + NADP+ <=> 3-Oxoacyl-[acyl-carrier protein] + NADPH + H+ (R02767, EC 1.1.1.-). Catalysed by carbonyl reductase 4 / 3-oxoacyl-[acyl-carrier protein] reductase beta subunit: CBR4.
- P1,P4-Bis(5'-xanthosyl) tetraphosphate <=> XTP. P1,P4-Bis(5'-xanthosyl) tetraphosphate + H2O <=> XTP + Xanthosine 5'-phosphate (R02805, EC 3.6.1.17). Catalysed by bis(5'-nucleosidyl)-tetraphosphatase: NUDT2.
- XTP <=> Xanthosine 5'-phosphate. XTP + H2O <=> Xanthosine 5'-phosphate + Diphosphate (R02720, EC 3.6.1.66). Catalysed by XTP/dITP diphosphohydrolase: ITPA.
- 21-Deoxycortisol <=> Cortisol. 21-Deoxycortisol + [Reduced NADPH---hemoprotein reductase] + Oxygen <=> Cortisol + [Oxidized NADPH---hemoprotein reductase] + H2O (R02838, EC 1.14.14.16). Catalysed by steroid 21-monooxygenase: CYP21A2.
- 5-Hydroxyindoleacetaldehyde <=> Serotonin. Serotonin + H2O + Oxygen <=> 5-Hydroxyindoleacetaldehyde + Ammonia + Hydrogen peroxide (R02908, EC 1.4.3.4). Catalysed by monoamine oxidase: MAOB, MAOA.
- Pantetheine <=> Pantetheine 4'-phosphate. ATP + Pantetheine <=> ADP + Pantetheine 4'-phosphate (R02971, EC 2.7.1.33). Catalysed by type II pantothenate kinase: PANK3, PANK2, PANK1.
- Pantetheine <=> Pantothenate. Pantetheine + H2O <=> Pantothenate + Cysteamine (R02973, EC 3.5.1.92). Catalysed by pantetheine hydrolase: VNN1 (102490124), VNN3 (102490829), VNN2 (102491237).
- Leukotriene B4 <=> Leukotriene A4. Leukotriene A4 + H2O <=> Leukotriene B4 (R03057, EC 3.3.2.6). Catalysed by leukotriene-A4 hydrolase: LTA4H (102469332).
- Leukotriene A4 <=> 5(S)-HPETE. 5(S)-HPETE <=> Leukotriene A4 + H2O (R03058, EC 1.13.11.34). Catalysed by arachidonate 5-lipoxygenase: ALOX5 (102480526).
- 5(S)-HPETE <=> Arachidonate. Arachidonate + Oxygen <=> 5(S)-HPETE (R01595, EC 1.13.11.34). Catalysed by arachidonate 5-lipoxygenase: ALOX5.
- 5(S)-HPETE <=> 5(S)-HETE. 2 Glutathione + 5(S)-HPETE <=> Glutathione disulfide + 5(S)-HETE + H2O (R07034, EC 1.11.1.12). Catalysed by phospholipid-hydroperoxide glutathione peroxidase: GPX4.
- 3-Mercaptolactate <=> Mercaptopyruvate. 3-Mercaptolactate + NAD+ <=> Mercaptopyruvate + NADH + H+ (R03104, EC 1.1.1.27). Catalysed by L-lactate dehydrogenase: LDHB, LDHC, LDHA, 102491646, 102498102, LDHAL6B, 102500910, 102501758.
- N-Formyl-L-aspartate <=> L-Aspartate. N-Formyl-L-aspartate + H2O <=> Formate + L-Aspartate (R00526, EC 3.5.1.15). Catalysed by aspartoacylase: ASPA.
- 4-Trimethylammoniobutanal <=> 4-Trimethylammoniobutanoate. 4-Trimethylammoniobutanal + NAD+ + H2O <=> 4-Trimethylammoniobutanoate + NADH + H+ (R03283, EC 1.2.1.3, 1.2.1.47). Catalysed by aldehyde dehydrogenase (NAD+): ALDH3A2, ALDH1B1, ALDH16A1, ALDH2; aldehyde dehydrogenase family 9 member A1: ALDH9A1; aldehyde dehydrogenase family 7 member A1: ALDH7A1.
- 4-Trimethylammoniobutanoate <=> Carnitine. 4-Trimethylammoniobutanoate + 2-Oxoglutarate + Oxygen <=> Carnitine + Succinate + CO2 (R02397, EC 1.14.11.1). Catalysed by gamma-butyrobetaine dioxygenase: BBOX1 (102477622).
- D-myo-Inositol 1,3-bisphosphate <=> Inositol 1-phosphate. D-myo-Inositol 1,3-bisphosphate + H2O <=> Inositol 1-phosphate + Orthophosphate (R03330, EC 3.1.3.64). Catalysed by myotubularin: MTM1.
- Protein lysine <=> Procollagen 5-hydroxy-L-lysine. Protein lysine + 2-Oxoglutarate + Oxygen <=> Procollagen 5-hydroxy-L-lysine + Succinate + CO2 (R03376, EC 1.14.11.4). Catalysed by procollagen-lysine,2-oxoglutarate 5-dioxygenase 1: PLOD1 (102475334); procollagen-lysine,2-oxoglutarate 5-dioxygenase 2: PLOD2 (102495899); lysyl hydroxylase/galactosyltransferase/glucosyltransferase: PLOD3 (102476916).
- Procollagen 5-hydroxy-L-lysine <=> 5-(D-Galactosyloxy)-L-lysine-procollagen. UDP-alpha-D-galactose + Procollagen 5-hydroxy-L-lysine <=> UDP + 5-(D-Galactosyloxy)-L-lysine-procollagen (R03380, EC 2.4.1.50). Catalysed by collagen beta-1,O-galactosyltransferase: COLGALT1 (102473246), COLGALT2 (102489015); lysyl hydroxylase/galactosyltransferase/glucosyltransferase: PLOD3.
- L-Hydroxylysine <=> 5-Phosphooxy-L-lysine. GTP + L-Hydroxylysine <=> GDP + 5-Phosphooxy-L-lysine (R03378, EC 2.7.1.81). Catalysed by hydroxylysine kinase: HYKK (102477505).
- 5-Phosphooxy-L-lysine <=> L-2-Aminoadipate 6-semialdehyde. 5-Phosphooxy-L-lysine + H2O <=> L-2-Aminoadipate 6-semialdehyde + Ammonia + Orthophosphate (R10270, EC 4.2.3.134). Catalysed by 5-phosphonooxy-L-lysine phospho-lyase: PHYKPL (102467962).
- 1-(1-Alkenyl)-sn-glycero-3-phosphoethanolamine <=> sn-Glycero-3-phosphoethanolamine. 1-(1-Alkenyl)-sn-glycero-3-phosphoethanolamine + H2O <=> Aldehyde + sn-Glycero-3-phosphoethanolamine (R03415, EC 3.3.2.2). Catalysed by alkenylglycerophosphocholine hydrolase: TMEM86A (102489290), TMEM86B (102498612).
- 1D-myo-Inositol 3,4,5,6-tetrakisphosphate <=> 1D-myo-Inositol 1,3,4,5,6-pentakisphosphate. ATP + 1D-myo-Inositol 3,4,5,6-tetrakisphosphate <=> ADP + 1D-myo-Inositol 1,3,4,5,6-pentakisphosphate (R03479, EC 2.7.1.134). Catalysed by inositol-1,3,4-trisphosphate 5/6-kinase / inositol-tetrakisphosphate 1-kinase: ITPK1.
- Phylloquinone <=> Vitamin K1 epoxide. Phylloquinone + Oxidized dithiothreitol + H2O <=> Vitamin K1 epoxide + Dithiothreitol (R03511, EC 1.17.4.4). Catalysed by vitamin-K-epoxide reductase (warfarin-sensitive): VKORC1L1 (102473374), VKORC1 (102489609).
- Vitamin K1 epoxide <=> Phylloquinol. Gla protein + Vitamin K1 epoxide + H2O <=> Gla protein precursor + Phylloquinol + CO2 + Oxygen (R05144, EC 4.1.1.90). Catalysed by vitamin K-dependent gamma-carboxylase: GGCX (102479702).
- 2-Hydroxyglutarate <=> 2-Oxoglutarate. 2-Hydroxyglutarate + FAD <=> 2-Oxoglutarate + FADH2 (R03534, EC 1.1.99.2). Catalysed by 2-hydroxyglutarate dehydrogenase: L2HGDH (102480205).
- Carbamate <=> Carbamoyl phosphate. ATP + Carbamate <=> ADP + Carbamoyl phosphate (R01395, EC 6.3.5.5). Catalysed by carbamoyl-phosphate synthase / aspartate carbamoyltransferase / dihydroorotase: CAD.
- L-Selenocysteine <=> L-Alanine + Hydrogen selenide. L-Selenocysteine + Reduced acceptor <=> Hydrogen selenide + L-Alanine + Acceptor (R03599, EC 4.4.1.16). Catalysed by selenocysteine lyase: SCLY (102493250).
- Hydrogen selenide <=> Selenophosphoric acid. ATP + Hydrogen selenide + H2O <=> AMP + Selenophosphoric acid + Orthophosphate (R03595, EC 2.7.9.3). Catalysed by selenide, water dikinase: SEPHS2 (102468701), SEPHS1 (102475784), 102476365.
- Selenophosphoric acid <=> L-Selenocysteinyl-tRNA(Sec). O-Phosphoseryl-tRNA(Sec) + Selenophosphoric acid + H2O <=> L-Selenocysteinyl-tRNA(Sec) + 2 Orthophosphate (R08224, EC 2.9.1.2). Catalysed by O-phospho-L-seryl-tRNASec:L-selenocysteinyl-tRNA synthase: SEPSECS (102475263).
- (9Z,11E)-(13S)-13-Hydroperoxyoctadeca-9,11-dienoic acid <=> Linoleate. Linoleate + Oxygen <=> (9Z,11E)-(13S)-13-Hydroperoxyoctadeca-9,11-dienoic acid (R03626, EC 1.13.11.33). Catalysed by arachidonate 15-lipoxygenase: ALOX15 (102478167), 102488255.
- Linoleate <=> Phosphatidylcholine. Phosphatidylcholine + H2O <=> 1-Acyl-sn-glycero-3-phosphocholine + Linoleate (R07064, EC 3.1.1.4). Catalysed by secretory phospholipase A2: PLA2G3, PLA2G10, PLA2G12A, PLA2G12B, PLA2G2F, PLA2G5, PLA2G2C, PLA2G2D, PLA2G1B, PLA2G2A, PLA2G2E; phospholipase B1, membrane-associated: PLB1; cytosolic phospholipase A2: PLA2G4E, PLA2G4F, PLA2G4D, JMJD7, PLA2G4C, PLA2G4A; calcium-independent phospholipase A2: PLA2G6; HRAS-like suppressor 3: PLA2G16.
- Glutaminyl-tRNA <=> L-Glutamine. ATP + L-Glutamine + tRNA(Gln) <=> AMP + Diphosphate + Glutaminyl-tRNA (R03652, EC 6.1.1.18). Catalysed by glutaminyl-tRNA synthetase: QARS1 (102495748).
- L-Dopachrome <=> 5,6-Dihydroxyindole-2-carboxylate (R03673, EC 5.3.3.12). Catalysed by dopachrome tautomerase: DCT (102484655).
- 5,6-Dihydroxyindole-2-carboxylate <=> 5,6-Indolequinone-2-carboxylic acid. 2 5,6-Dihydroxyindole-2-carboxylate + Oxygen <=> 2 5,6-Indolequinone-2-carboxylic acid + 2 H2O (R08965, EC 1.14.18.-). Catalysed by tyrosinase-related protein 1: TYRP1 (102498188).
- 5,6-Dihydroxyindole <=> Indole-5,6-quinone. 2 5,6-Dihydroxyindole + Oxygen <=> 2 Indole-5,6-quinone + 2 H2O (R04884, EC 1.14.18.1). Catalysed by tyrosinase: TYR.
- 2-Dehydro-3-deoxy-L-fuconate <=> L-Fuconate. L-Fuconate <=> 2-Dehydro-3-deoxy-L-fuconate + H2O (R03688, EC 4.2.1.68). Catalysed by L-fuconate dehydratase: ENOSF1 (102469727).
